# Nucleotide excision repair - Burkholderia thailandensis 2002721723
KEGG pathway btq03420
Organism: Burkholderia thailandensis 2002721723 (Prokaryotes > Bacteria > Betaproteobacteria > Burkholderia)
Projected from a reference pathway through KEGG orthologs, so not all of it need apply to this organism.
Class: Genetic Information Processing > Replication and repair

## Genes
- mfd (BTQ_1823): transcription-repair coupling factor [K03723; EC 5.6.2.4]
- uvrA (BTQ_519): excinuclease ABC subunit A [K03701]
- uvrA (BTQ_3368): excinuclease ABC subunit A [K03701]
- uvrB (BTQ_5314): excinuclease ABC subunit B [K03702]
- uvrC (BTQ_2182): excinuclease ABC subunit C [K03703]
- BTQ_1392: uvrD/REP helicase N-terminal domain protein [K03657; EC 5.6.2.4]
- BTQ_1306: uvrD/REP helicase N-terminal domain protein [K03657; EC 5.6.2.4]
- BTQ_2484: uvrD/REP helicase N-terminal domain protein [K03657; EC 5.6.2.4]
- polA (BTQ_3899): DNA polymerase I family protein [K02335; EC 2.7.7.7]
- ligA (BTQ_1888): DNA ligase, NAD-dependent [K01972; EC 6.5.1.2]
- BTQ_4838: DEAD_2 family protein [K10844; EC 5.6.2.3]
